Organism: Rattus norvegicus
Category: Metabolic

## Description
A triglyceride (TG, triacylglycerol, TAG, or triacylglyceride) is an ester derived from glycerol and three fatty acids. Triglycerides are the main constituents of body fat in humans and other animals, as well as vegetable fat. They are also present in the blood to enable the bidirectional transference of adipose fat and blood glucose from the liver, and are a major component of human skin oils (Wikipedia). De novo biosynthesis of triglycerides is also known as the phosphatidic acid pathway, and it is mainly associated with the liver and adipose tissue. All membrane-localized enzymes are coloured dark green in the image. First, dihydroxyacetone phosphate (or glycerone phosphate) from glycolysis is used by the cytosolic enzyme glycerol-3-phosphate dehydrogenase [NAD(+)] to synthesize sn-glycerol 3-phosphate. Second, the mitochondrial outer membrane enzyme glycerol-3-phosphate acyltransferase esterifies an acyl-group to the sn-1 position of sn-glycerol 3-phosphate to form 1-acyl-sn-glycerol 3-phosphate (lysophosphatidic acid or LPA). The next three steps are localized to the endoplasmic reticulum membrane. The enzyme 1-acyl-sn-glycerol-3-phosphate acyltransferase converts LPA into phosphatidic acid (1,2-diacyl-sn-glycerol 3-phosphate) by esterifying an acyl-group to the sn-2 position of the glycerol backbone. Next, magnesium-dependent phosphatidate phosphatase catalyzes the conversion of phosphatidic acid into diacylglycerol. Last, the enzyme diacylglycerol O-acyltransferase synthesizes triacylglycerol from diacylglycerol and a fatty acyl-CoA.

## Proteins
Glycerol-3-phosphate dehydrogenase [NAD(+)] (Gpd1l, D3ZAP9); Glycerol-3-phosphate acyltransferase 2, mitochondrial (Gpat2, D3ZI76); 1-acylglycerol-3-phosphate O-acyltransferase 1; Lipin 2; Diacylglycerol O-acyltransferase 1 (Dgat1, Q9ERM3)

## Metabolites
Coenzyme A; DG(14:1(9Z)/20:2(11Z,14Z)/0:0); Dihydroxyacetone phosphate; Eicosadienoyl-CoA; Glycerol 3-phosphate; Hydrogen Ion; LPA(14:1(9Z)/0:0); Myristoleoyl-CoA; NAD; NADH; Nervonoyl-CoA; PA(14:1(9Z)/20:2(11Z,14Z)); Phosphate; TG(14:1(9Z)/20:2(11Z,14Z)/24:1(15Z)); Water

## Reactions
1. NADH + Dihydroxyacetone phosphate + Hydrogen Ion => NAD + Glycerol 3-phosphate; catalyst: Glycerol-3-phosphate dehydrogenase [NAD(+)], cytoplasmic (Gpd1l)
2. Myristoleoyl-CoA + Glycerol 3-phosphate => Coenzyme A + LPA(14:1(9Z)/0:0); catalyst: Glycerol-3-phosphate acyltransferase 2, mitochondrial (Gpat2)
3. Transport: LPA(14:1(9Z)/0:0) [Mitochondrial Outer Membrane] => LPA(14:1(9Z)/0:0) [Endoplasmic Reticulum Membrane]
4. LPA(14:1(9Z)/0:0) + Eicosadienoyl-CoA => Coenzyme A + PA(14:1(9Z)/20:2(11Z,14Z)); catalyst: 1-acylglycerol-3-phosphate O-acyltransferase 1
5. PA(14:1(9Z)/20:2(11Z,14Z)) + Water => DG(14:1(9Z)/20:2(11Z,14Z)/0:0) + Phosphate; catalyst: Lipin 2
6. DG(14:1(9Z)/20:2(11Z,14Z)/0:0) + Nervonoyl-CoA => TG(14:1(9Z)/20:2(11Z,14Z)/24:1(15Z)) + Coenzyme A; catalyst: Diacylglycerol O-acyltransferase (Dgat1)

## Linked pathways
Glycolysis via Dihydroxyacetone phosphate

Pathway: De Novo Triacylglycerol Biosynthesis TG(14:1(9Z)/20:2(11Z,14Z)/24:1(15Z)) (SMP0088650, PW089669)